A KEGG organism pathway
Organism: Malassezia globosa (Eukaryotes > Fungi > Basidiomycetes > Malasseziomycetes)
Projected from a reference pathway through KEGG orthologs, so not all of it need apply to this organism.

[Reaction sequence 1]
Step 1: Acetyl-[acyl-carrier protein] + Malonyl-[acyl-carrier protein] => Acetoacetyl-[acp]. Acetyl-[acyl-carrier protein] + Malonyl-[acyl-carrier protein] <=> Acetoacetyl-[acp] + CO2 + Acyl-carrier protein (R04355, EC 2.3.1.85). Catalysed by fatty acid synthase, animal type: MGL_1024.
Step 2: Acetoacetyl-[acp] => (3R)-3-Hydroxybutanoyl-[acyl-carrier protein]. (3R)-3-Hydroxybutanoyl-[acyl-carrier protein] + NADP+ <=> Acetoacetyl-[acp] + NADPH + H+ (R04533, EC 2.3.1.85). Catalysed by fatty acid synthase, animal type: MGL_1024.
Step 3: (3R)-3-Hydroxybutanoyl-[acyl-carrier protein] => But-2-enoyl-[acyl-carrier protein]. (3R)-3-Hydroxybutanoyl-[acyl-carrier protein] <=> But-2-enoyl-[acyl-carrier protein] + H2O (R04428, EC 2.3.1.85). Catalysed by fatty acid synthase, animal type: MGL_1024.
Step 4: But-2-enoyl-[acyl-carrier protein] => Butyryl-[acp]. Butyryl-[acp] + NADP+ <=> But-2-enoyl-[acyl-carrier protein] + NADPH + H+ (R04430, EC 2.3.1.85). Catalysed by fatty acid synthase, animal type: MGL_1024.
Step 5: Butyryl-[acp] + Malonyl-[acyl-carrier protein] => 3-Oxohexanoyl-[acp]. Butyryl-[acp] + Malonyl-[acyl-carrier protein] <=> 3-Oxohexanoyl-[acp] + CO2 + Acyl-carrier protein (R04952, EC 2.3.1.85). Catalysed by fatty acid synthase, animal type: MGL_1024.
Step 6: 3-Oxohexanoyl-[acp] => (3R)-3-Hydroxyhexanoyl-[acyl-carrier protein]. (3R)-3-Hydroxyhexanoyl-[acyl-carrier protein] + NADP+ <=> 3-Oxohexanoyl-[acp] + NADPH + H+ (R04953, EC 2.3.1.85). Catalysed by fatty acid synthase, animal type: MGL_1024.
Step 7: (3R)-3-Hydroxyhexanoyl-[acyl-carrier protein] => trans-Hex-2-enoyl-[acp]. (3R)-3-Hydroxyhexanoyl-[acyl-carrier protein] <=> trans-Hex-2-enoyl-[acp] + H2O (R04954, EC 2.3.1.85). Catalysed by fatty acid synthase, animal type: MGL_1024.
Step 8: trans-Hex-2-enoyl-[acp] => Hexanoyl-[acp]. Hexanoyl-[acp] + NADP+ <=> trans-Hex-2-enoyl-[acp] + NADPH + H+ (R04956, EC 2.3.1.85). Catalysed by fatty acid synthase, animal type: MGL_1024.
Step 9: Hexanoyl-[acp] + Malonyl-[acyl-carrier protein] => 3-Oxooctanoyl-[acp]. Hexanoyl-[acp] + Malonyl-[acyl-carrier protein] <=> 3-Oxooctanoyl-[acp] + CO2 + Acyl-carrier protein (R04957, EC 2.3.1.85). Catalysed by fatty acid synthase, animal type: MGL_1024.
Step 10: 3-Oxooctanoyl-[acp] => (3R)-3-Hydroxyoctanoyl-[acyl-carrier protein]. (3R)-3-Hydroxyoctanoyl-[acyl-carrier protein] + NADP+ <=> 3-Oxooctanoyl-[acp] + NADPH + H+ (R04536, EC 2.3.1.85). Catalysed by fatty acid synthase, animal type: MGL_1024.
Step 11: (3R)-3-Hydroxyoctanoyl-[acyl-carrier protein] => trans-Oct-2-enoyl-[acp]. (3R)-3-Hydroxyoctanoyl-[acyl-carrier protein] <=> trans-Oct-2-enoyl-[acp] + H2O (R04537, EC 2.3.1.85). Catalysed by fatty acid synthase, animal type: MGL_1024.
Step 12: trans-Oct-2-enoyl-[acp] => Octanoyl-[acp]. Octanoyl-[acp] + NADP+ <=> trans-Oct-2-enoyl-[acp] + NADPH + H+ (R04959, EC 2.3.1.85). Catalysed by fatty acid synthase, animal type: MGL_1024.
Step 13: Octanoyl-[acp] + Malonyl-[acyl-carrier protein] => 3-Oxodecanoyl-[acp]. Octanoyl-[acp] + Malonyl-[acyl-carrier protein] <=> 3-Oxodecanoyl-[acp] + CO2 + Acyl-carrier protein (R04960, EC 2.3.1.85). Catalysed by fatty acid synthase, animal type: MGL_1024.
Step 14: 3-Oxodecanoyl-[acp] => (3R)-3-Hydroxydecanoyl-[acyl-carrier protein]. (3R)-3-Hydroxydecanoyl-[acyl-carrier protein] + NADP+ <=> 3-Oxodecanoyl-[acp] + NADPH (R04534, EC 2.3.1.85). Catalysed by fatty acid synthase, animal type: MGL_1024.
Step 15: (3R)-3-Hydroxydecanoyl-[acyl-carrier protein] => trans-Dec-2-enoyl-[acp]. (3R)-3-Hydroxydecanoyl-[acyl-carrier protein] <=> trans-Dec-2-enoyl-[acp] + H2O (R04535, EC 2.3.1.85). Catalysed by fatty acid synthase, animal type: MGL_1024.
Step 16: trans-Dec-2-enoyl-[acp] => Decanoyl-[acp]. Decanoyl-[acp] + NADP+ <=> trans-Dec-2-enoyl-[acp] + NADPH + H+ (R04962, EC 2.3.1.85). Catalysed by fatty acid synthase, animal type: MGL_1024.
Step 17: Decanoyl-[acp] + Malonyl-[acyl-carrier protein] => 3-Oxododecanoyl-[acp]. Decanoyl-[acp] + Malonyl-[acyl-carrier protein] <=> 3-Oxododecanoyl-[acp] + CO2 + Acyl-carrier protein (R04963, EC 2.3.1.85). Catalysed by fatty acid synthase, animal type: MGL_1024.
Step 18: 3-Oxododecanoyl-[acp] => (3R)-3-Hydroxydodecanoyl-[acyl-carrier protein]. (3R)-3-Hydroxydodecanoyl-[acyl-carrier protein] + NADP+ <=> 3-Oxododecanoyl-[acp] + NADPH + H+ (R04964, EC 2.3.1.85). Catalysed by fatty acid synthase, animal type: MGL_1024.
Step 19: (3R)-3-Hydroxydodecanoyl-[acyl-carrier protein] => trans-Dodec-2-enoyl-[acp]. (3R)-3-Hydroxydodecanoyl-[acyl-carrier protein] <=> trans-Dodec-2-enoyl-[acp] + H2O (R04965, EC 2.3.1.85). Catalysed by fatty acid synthase, animal type: MGL_1024.
Step 20: trans-Dodec-2-enoyl-[acp] => Dodecanoyl-[acyl-carrier protein]. Dodecanoyl-[acyl-carrier protein] + NADP+ <=> trans-Dodec-2-enoyl-[acp] + NADPH + H+ (R04725, EC 2.3.1.85). Catalysed by fatty acid synthase, animal type: MGL_1024.
Step 21: Dodecanoyl-[acyl-carrier protein] + Malonyl-[acyl-carrier protein] => 3-Oxotetradecanoyl-[acp]. Dodecanoyl-[acyl-carrier protein] + Malonyl-[acyl-carrier protein] <=> 3-Oxotetradecanoyl-[acp] + CO2 + Acyl-carrier protein (R04726, EC 2.3.1.85). Catalysed by fatty acid synthase, animal type: MGL_1024.
Step 22: 3-Oxotetradecanoyl-[acp] => (3R)-3-Hydroxytetradecanoyl-[acyl-carrier protein]. (3R)-3-Hydroxytetradecanoyl-[acyl-carrier protein] + NADP+ <=> 3-Oxotetradecanoyl-[acp] + NADPH + H+ (R04566, EC 2.3.1.85). Catalysed by fatty acid synthase, animal type: MGL_1024.
Step 23: (3R)-3-Hydroxytetradecanoyl-[acyl-carrier protein] => trans-Tetradec-2-enoyl-[acp]. (3R)-3-Hydroxytetradecanoyl-[acyl-carrier protein] <=> trans-Tetradec-2-enoyl-[acp] + H2O (R04568, EC 2.3.1.85). Catalysed by fatty acid synthase, animal type: MGL_1024.
Step 24: trans-Tetradec-2-enoyl-[acp] => Tetradecanoyl-[acp]. Tetradecanoyl-[acp] + NADP+ <=> trans-Tetradec-2-enoyl-[acp] + NADPH + H+ (R04967, EC 2.3.1.85). Catalysed by fatty acid synthase, animal type: MGL_1024.
Step 25: Tetradecanoyl-[acp] + Malonyl-[acyl-carrier protein] => 3-Oxohexadecanoyl-[acp]. Tetradecanoyl-[acp] + Malonyl-[acyl-carrier protein] <=> 3-Oxohexadecanoyl-[acp] + CO2 + Acyl-carrier protein (R04968, EC 2.3.1.85). Catalysed by fatty acid synthase, animal type: MGL_1024.
Step 26: 3-Oxohexadecanoyl-[acp] => (3R)-3-Hydroxypalmitoyl-[acyl-carrier protein]. (3R)-3-Hydroxypalmitoyl-[acyl-carrier protein] + NADP+ <=> 3-Oxohexadecanoyl-[acp] + NADPH + H+ (R04543, EC 2.3.1.85). Catalysed by fatty acid synthase, animal type: MGL_1024.
Step 27: (3R)-3-Hydroxypalmitoyl-[acyl-carrier protein] => trans-Hexadec-2-enoyl-[acp]. (3R)-3-Hydroxypalmitoyl-[acyl-carrier protein] <=> trans-Hexadec-2-enoyl-[acp] + H2O (R04544, EC 2.3.1.85). Catalysed by fatty acid synthase, animal type: MGL_1024.
Step 28: trans-Hexadec-2-enoyl-[acp] => Hexadecanoyl-[acp]. Hexadecanoyl-[acp] + NADP+ <=> trans-Hexadec-2-enoyl-[acp] + NADPH + H+ (R04970, EC 2.3.1.85). Catalysed by fatty acid synthase, animal type: MGL_1024.

[Reaction sequence 2]
Step 1: Palmitoyl-CoA => trans-Hexadec-2-enoyl-CoA. Palmitoyl-CoA + FAD <=> trans-Hexadec-2-enoyl-CoA + FADH2 (R01279, EC 1.3.3.6, 1.3.8.7). Catalysed by acyl-CoA oxidase: MGL_4209; acyl-CoA dehydrogenase: MGL_3154.
Step 2: trans-Hexadec-2-enoyl-CoA <=> (S)-3-Hydroxyhexadecanoyl-CoA. (S)-3-Hydroxyhexadecanoyl-CoA <=> trans-Hexadec-2-enoyl-CoA + H2O (R04738, EC 4.2.1.17). Catalysed by enoyl-CoA hydratase: MGL_0414.
Step 3: (S)-3-Hydroxyhexadecanoyl-CoA <=> 3-Oxopalmitoyl-CoA. (S)-3-Hydroxyhexadecanoyl-CoA + NAD+ <=> 3-Oxopalmitoyl-CoA + NADH + H+ (R04737, EC 1.1.1.35). Catalysed by 3-hydroxyacyl-CoA dehydrogenase: MGL_2947.
Step 4: 3-Oxopalmitoyl-CoA <=> Tetradecanoyl-CoA + Acetyl-CoA. Tetradecanoyl-CoA + Acetyl-CoA <=> CoA + 3-Oxopalmitoyl-CoA (R03991, EC 2.3.1.16). Catalysed by acetyl-CoA acyltransferase 2: MGL_1340; acetyl-CoA acyltransferase 1: MGL_3510.
Step 5: Tetradecanoyl-CoA => trans-Tetradec-2-enoyl-CoA. Tetradecanoyl-CoA + FAD <=> trans-Tetradec-2-enoyl-CoA + FADH2 (R03990, EC 1.3.3.6, 1.3.8.7). Catalysed by acyl-CoA oxidase: MGL_4209; acyl-CoA dehydrogenase: MGL_3154.
Step 6: trans-Tetradec-2-enoyl-CoA <=> (S)-3-Hydroxytetradecanoyl-CoA. (S)-3-Hydroxytetradecanoyl-CoA <=> trans-Tetradec-2-enoyl-CoA + H2O (R04740, EC 4.2.1.17). Catalysed by enoyl-CoA hydratase: MGL_0414.
Step 7: (S)-3-Hydroxytetradecanoyl-CoA <=> 3-Oxotetradecanoyl-CoA. (S)-3-Hydroxytetradecanoyl-CoA + NAD+ <=> 3-Oxotetradecanoyl-CoA + NADH (R04739, EC 1.1.1.35). Catalysed by 3-hydroxyacyl-CoA dehydrogenase: MGL_2947.
Step 8: 3-Oxotetradecanoyl-CoA <=> Lauroyl-CoA + Acetyl-CoA. Lauroyl-CoA + Acetyl-CoA <=> CoA + 3-Oxotetradecanoyl-CoA (R03858, EC 2.3.1.16). Catalysed by acetyl-CoA acyltransferase 2: MGL_1340; acetyl-CoA acyltransferase 1: MGL_3510.
Step 9: Lauroyl-CoA => 2-trans-Dodecenoyl-CoA. Lauroyl-CoA + FAD <=> 2-trans-Dodecenoyl-CoA + FADH2 (R03857, EC 1.3.3.6, 1.3.8.7). Catalysed by acyl-CoA oxidase: MGL_4209; acyl-CoA dehydrogenase: MGL_3154.
Step 10: 2-trans-Dodecenoyl-CoA <=> (S)-3-Hydroxydodecanoyl-CoA. (S)-3-Hydroxydodecanoyl-CoA <=> 2-trans-Dodecenoyl-CoA + H2O (R04170, EC 4.2.1.17). Catalysed by enoyl-CoA hydratase: MGL_0414.
Step 11: (S)-3-Hydroxydodecanoyl-CoA <=> 3-Oxododecanoyl-CoA. (S)-3-Hydroxydodecanoyl-CoA + NAD+ <=> 3-Oxododecanoyl-CoA + NADH + H+ (R04741, EC 1.1.1.35). Catalysed by 3-hydroxyacyl-CoA dehydrogenase: MGL_2947.
Step 12: 3-Oxododecanoyl-CoA <=> Decanoyl-CoA + Acetyl-CoA. Decanoyl-CoA + Acetyl-CoA <=> CoA + 3-Oxododecanoyl-CoA (R04742, EC 2.3.1.16). Catalysed by acetyl-CoA acyltransferase 2: MGL_1340; acetyl-CoA acyltransferase 1: MGL_3510.
Step 13: Decanoyl-CoA => trans-Dec-2-enoyl-CoA. Decanoyl-CoA + FAD <=> trans-Dec-2-enoyl-CoA + FADH2 (R04754, EC 1.3.3.6, 1.3.8.7). Catalysed by acyl-CoA oxidase: MGL_4209; acyl-CoA dehydrogenase: MGL_3154.
Step 14: trans-Dec-2-enoyl-CoA <=> (S)-Hydroxydecanoyl-CoA. (S)-Hydroxydecanoyl-CoA <=> trans-Dec-2-enoyl-CoA + H2O (R04744, EC 4.2.1.17). Catalysed by enoyl-CoA hydratase: MGL_0414.
Step 15: (S)-Hydroxydecanoyl-CoA <=> 3-Oxodecanoyl-CoA. (S)-Hydroxydecanoyl-CoA + NAD+ <=> 3-Oxodecanoyl-CoA + NADH + H+ (R04743, EC 1.1.1.35). Catalysed by 3-hydroxyacyl-CoA dehydrogenase: MGL_2947.
Step 16: 3-Oxodecanoyl-CoA <=> Octanoyl-CoA + Acetyl-CoA. Octanoyl-CoA + Acetyl-CoA <=> CoA + 3-Oxodecanoyl-CoA (R03778, EC 2.3.1.16). Catalysed by acetyl-CoA acyltransferase 2: MGL_1340; acetyl-CoA acyltransferase 1: MGL_3510.
Step 17: Octanoyl-CoA => trans-Oct-2-enoyl-CoA. Octanoyl-CoA + FAD <=> trans-Oct-2-enoyl-CoA + FADH2 (R03777, EC 1.3.3.6, 1.3.8.7). Catalysed by acyl-CoA oxidase: MGL_4209; acyl-CoA dehydrogenase: MGL_3154.
Step 18: trans-Oct-2-enoyl-CoA <=> (S)-3-Hydroxyoctanoyl-CoA. (S)-3-Hydroxyoctanoyl-CoA <=> trans-Oct-2-enoyl-CoA + H2O (R04746, EC 4.2.1.17). Catalysed by enoyl-CoA hydratase: MGL_0414.
Step 19: (S)-3-Hydroxyoctanoyl-CoA <=> 3-Oxooctanoyl-CoA. (S)-3-Hydroxyoctanoyl-CoA + NAD+ <=> 3-Oxooctanoyl-CoA + NADH + H+ (R04745, EC 1.1.1.35). Catalysed by 3-hydroxyacyl-CoA dehydrogenase: MGL_2947.
Step 20: 3-Oxooctanoyl-CoA <=> Hexanoyl-CoA + Acetyl-CoA. Hexanoyl-CoA + Acetyl-CoA <=> CoA + 3-Oxooctanoyl-CoA (R04747, EC 2.3.1.16). Catalysed by acetyl-CoA acyltransferase 2: MGL_1340; acetyl-CoA acyltransferase 1: MGL_3510.
Step 21: Hexanoyl-CoA => trans-Hex-2-enoyl-CoA. Hexanoyl-CoA + FAD <=> trans-Hex-2-enoyl-CoA + FADH2 (R04751, EC 1.3.3.6, 1.3.8.5, 1.3.8.7). Catalysed by acyl-CoA oxidase: MGL_4209; acyl-CoA dehydrogenase: MGL_3154; short-chain 2-methylacyl-CoA dehydrogenase: MGL_1396.
Step 22: trans-Hex-2-enoyl-CoA <=> (S)-Hydroxyhexanoyl-CoA. (S)-Hydroxyhexanoyl-CoA <=> trans-Hex-2-enoyl-CoA + H2O (R04749, EC 4.2.1.17). Catalysed by enoyl-CoA hydratase: MGL_0414.
Step 23: (S)-Hydroxyhexanoyl-CoA <=> 3-Oxohexanoyl-CoA. (S)-Hydroxyhexanoyl-CoA + NAD+ <=> 3-Oxohexanoyl-CoA + NADH + H+ (R04748, EC 1.1.1.35). Catalysed by 3-hydroxyacyl-CoA dehydrogenase: MGL_2947.
Step 24: 3-Oxohexanoyl-CoA <=> Butanoyl-CoA + Acetyl-CoA. Acetyl-CoA + Butanoyl-CoA <=> CoA + 3-Oxohexanoyl-CoA (R01177, EC 2.3.1.16, 2.3.1.9). Catalysed by acetyl-CoA C-acetyltransferase: MGL_0566; acetyl-CoA acyltransferase 2: MGL_1340; acetyl-CoA acyltransferase 1: MGL_3510.
Step 25: Butanoyl-CoA <=> Crotonoyl-CoA. Butanoyl-CoA + FAD <=> FADH2 + Crotonoyl-CoA (R01175, EC 1.3.3.6, 1.3.8.7). Catalysed by acyl-CoA oxidase: MGL_4209; acyl-CoA dehydrogenase: MGL_3154; short-chain 2-methylacyl-CoA dehydrogenase: MGL_1396.
Step 26: Crotonoyl-CoA <=> (S)-3-Hydroxybutanoyl-CoA. (S)-3-Hydroxybutanoyl-CoA <=> Crotonoyl-CoA + H2O (R03026, EC 4.2.1.17). Catalysed by enoyl-CoA hydratase: MGL_0414.
Step 27: (S)-3-Hydroxybutanoyl-CoA <=> Acetoacetyl-CoA. (S)-3-Hydroxybutanoyl-CoA + NAD+ <=> Acetoacetyl-CoA + NADH + H+ (R01975, EC 1.1.1.35). Catalysed by 3-hydroxyacyl-CoA dehydrogenase: MGL_2947.
Step 28: Acetoacetyl-CoA <=> Acetyl-CoA. 2 Acetyl-CoA <=> CoA + Acetoacetyl-CoA (R00238, EC 2.3.1.16, 2.3.1.9). Catalysed by acetyl-CoA C-acetyltransferase: MGL_0566; acetyl-CoA acyltransferase 2: MGL_1340; acetyl-CoA acyltransferase 1: MGL_3510.

[Reaction sequence 3 (genes listed for only part of it)]
Step 1: (6Z,9Z,12Z,15Z,18Z,21Z)-Tetracosahexaenoyl-CoA => (2E,6Z,9Z,12Z,15Z,18Z,21Z)-Tetracosaheptaenoyl-CoA. (6Z,9Z,12Z,15Z,18Z,21Z)-Tetracosahexaenoyl-CoA + Oxygen <=> (2E,6Z,9Z,12Z,15Z,18Z,21Z)-Tetracosaheptaenoyl-CoA + Hydrogen peroxide (R07934, EC 1.3.3.6). Catalysed by acyl-CoA oxidase: MGL_4209.
Step 2: (2E,6Z,9Z,12Z,15Z,18Z,21Z)-Tetracosaheptaenoyl-CoA => (3R,6Z,9Z,12Z,15Z,18Z,21Z)-3-Hydroxytetracosahexaenoyl-CoA. Reaction R07935. No gene is listed for this step.
Step 3: (3R,6Z,9Z,12Z,15Z,18Z,21Z)-3-Hydroxytetracosahexaenoyl-CoA => (6Z,9Z,12Z,15Z,18Z,21Z)-3-Oxotetracosahexaenoyl-CoA. Reaction R07936. No gene is listed for this step.
Step 4: (6Z,9Z,12Z,15Z,18Z,21Z)-3-Oxotetracosahexaenoyl-CoA => (4Z,7Z,10Z,13Z,16Z,19Z)-Docosahexaenoyl-CoA. (4Z,7Z,10Z,13Z,16Z,19Z)-Docosahexaenoyl-CoA + Acetyl-CoA <=> CoA + (6Z,9Z,12Z,15Z,18Z,21Z)-3-Oxotetracosahexaenoyl-CoA (R07937, EC 2.3.1.16). Catalysed by acetyl-CoA acyltransferase 1: MGL_3510.
Step 5: New starting compound: (6Z,9Z,12Z,15Z,18Z)-Tetracosapentaenoyl-CoA => (2E,6Z,9Z,12Z,15Z,18Z)-Tetracosahexaenoyl-CoA. (6Z,9Z,12Z,15Z,18Z)-Tetracosapentaenoyl-CoA + Oxygen <=> (2E,6Z,9Z,12Z,15Z,18Z)-Tetracosahexaenoyl-CoA + Hydrogen peroxide (R07950, EC 1.3.3.6). Catalysed by acyl-CoA oxidase: MGL_4209.
Step 6: (2E,6Z,9Z,12Z,15Z,18Z)-Tetracosahexaenoyl-CoA => (3R,6Z,9Z,12Z,15Z,18Z)-3-Hydroxytetracosapentaenoyl-CoA. Reaction R07951. No gene is listed for this step.
Step 7: (3R,6Z,9Z,12Z,15Z,18Z)-3-Hydroxytetracosapentaenoyl-CoA => (6Z,9Z,12Z,15Z,18Z)-3-Oxotetracosapentaenoyl-CoA. Reaction R07952. No gene is listed for this step.
Step 8: (6Z,9Z,12Z,15Z,18Z)-3-Oxotetracosapentaenoyl-CoA => (4Z,7Z,10Z,13Z,16Z)-Docosapentaenoyl-CoA. (4Z,7Z,10Z,13Z,16Z)-Docosapentaenoyl-CoA + Acetyl-CoA <=> CoA + (6Z,9Z,12Z,15Z,18Z)-3-Oxotetracosapentaenoyl-CoA (R07953, EC 2.3.1.16). Catalysed by acetyl-CoA acyltransferase 1: MGL_3510.

[Reaction sequence 4 (genes listed for only part of it)]
Step 1: Acetyl-CoA => Malonyl-CoA. Reaction R00742. No gene is listed for this step.
Step 2: Malonyl-CoA => Malonyl-[acyl-carrier protein]. Malonyl-CoA + Acyl-carrier protein <=> CoA + Malonyl-[acyl-carrier protein] (R01626, EC 2.3.1.85). Catalysed by fatty acid synthase, animal type: MGL_1024.
Step 3: From the substrate of step 1: Acetyl-CoA => Acetyl-[acyl-carrier protein]. Acetyl-CoA + Acyl-carrier protein <=> CoA + Acetyl-[acyl-carrier protein] (R01624, EC 2.3.1.85). Catalysed by fatty acid synthase, animal type: MGL_1024.
Step 4: Acetyl-[acyl-carrier protein] + Malonyl-[acyl-carrier protein] => Acetoacetyl-[acp]. Reaction R04355 (MGL_1024), as in step 1 of reaction sequence 1.

[Further reactions]
- Hexadecanoic acid => Palmitoyl-CoA. ATP + Hexadecanoic acid + CoA <=> AMP + Palmitoyl-CoA + Diphosphate (R01280, EC 6.2.1.3). Catalysed by long-chain-fatty-acid---CoA ligase: MGL_0129, MGL_3626.
- Hexadecanoyl-[acp] => Hexadecanoic acid. Hexadecanoyl-[acp] + H2O <=> Acyl-carrier protein + Hexadecanoic acid (R01706, EC 2.3.1.85). Catalysed by fatty acid synthase, animal type: MGL_1024.
- Palmitoyl-CoA => Hexadecanoic acid. Palmitoyl-CoA + H2O <=> CoA + Hexadecanoic acid (R01274, EC 3.1.2.22). Catalysed by palmitoyl-protein thioesterase: MGL_1417.
- 3-Oxostearoyl-CoA => 3-Hydroxyoctadecanoyl-CoA. 3-Oxostearoyl-CoA + NADPH + H+ <=> 3-Hydroxyoctadecanoyl-CoA + NADP+ (R07759, EC 1.1.1.330). Catalysed by 17beta-estradiol 17-dehydrogenase / very-long-chain 3-oxoacyl-CoA reductase: MGL_1839.
- 3-Hydroxyoctadecanoyl-CoA => (2E)-Octadecenoyl-CoA. 3-Hydroxyoctadecanoyl-CoA <=> (2E)-Octadecenoyl-CoA + H2O (R07760, EC 4.2.1.134). Catalysed by very-long-chain (3R)-3-hydroxyacyl-CoA dehydratase: MGL_2260.
- (2E)-Octadecenoyl-CoA => Stearoyl-CoA. (2E)-Octadecenoyl-CoA + NADPH + H+ <=> Stearoyl-CoA + NADP+ (R07761, EC 1.3.1.93). Catalysed by very-long-chain enoyl-CoA reductase: MGL_0166.
- Links Oleoyl-CoA and Linoleoyl-CoA. Oleoyl-CoA + 2 Ferrocytochrome b5 + Oxygen + 2 H+ <=> Linoleoyl-CoA + 2 Ferricytochrome b5 + 2 H2O (R11043, EC 1.14.19.6). Catalysed by omega-6 fatty acid desaturase / acyl-lipid omega-6 desaturase (Delta-12 desaturase): MGL_1345.

The pathway described above: Fatty acid metabolism - Malassezia globosa
KEGG pathway mgl01212
Class: Pathway map

[Modules complete in this genome]
- beta-Oxidation, acyl-CoA synthesis (M00086)
- Fatty acid biosynthesis, elongation (M00083)
- beta-Oxidation (M00087)

[Related pathways]
- Citrate cycle (TCA cycle)
